# Metabolic pathways - Staphylococcus felis (part 3 of 6)
KEGG pathway sfq01100
Organism: Staphylococcus felis (Prokaryotes > Bacteria > Bacilli > Staphylococcus)
Genes are placed on KEGG's reference pathway by orthology. The organism may not use every step.
Only part of this genome's gene assignments is listed here.

## Glycine cleavage system (module M00621, complete in this genome)
1) Glycine + Lipoylprotein <=> [Protein]-S8-aminomethyldihydrolipoyllysine + CO2 (R03425, EC 1.4.4.2). Catalysed by glycine cleavage system P protein (glycine dehydrogenase) subunit 1: C7J90_09230; glycine cleavage system P protein (glycine dehydrogenase) subunit 2: C7J90_09225.
2) [Protein]-S8-aminomethyldihydrolipoyllysine + Tetrahydrofolate <=> Dihydrolipoylprotein + 5,10-Methylenetetrahydrofolate + Ammonia (R04125, EC 2.1.2.10). Catalysed by glycine cleavage system T protein (aminomethyltransferase): gcvT (C7J90_09235).
3) Dihydrolipoylprotein <=> Lipoylprotein. Dihydrolipoylprotein + NAD+ <=> Lipoylprotein + NADH + H+ (R03815, EC 1.8.1.4). Catalysed by dihydrolipoyl dehydrogenase: lpdA.
4) From the substrate of step 2: Glycine + Tetrahydrofolate <=> Ammonia + 5,10-Methylenetetrahydrofolate. Glycine + Tetrahydrofolate + NAD+ <=> 5,10-Methylenetetrahydrofolate + Ammonia + CO2 + NADH + H+ (R01221, EC 1.4.1.27). Catalysed by glycine cleavage system P protein (glycine dehydrogenase) subunit 1: C7J90_09230; glycine cleavage system P protein (glycine dehydrogenase) subunit 2: C7J90_09225; dihydrolipoyl dehydrogenase: lpdA; glycine cleavage system T protein (aminomethyltransferase): gcvT; glycine cleavage system H protein: gcvH (C7J90_06255).

## Galactose degradation, Leloir pathway, galactose => alpha-D-glucose-1P (module M00632, complete in this genome)
1) D-Galactose <=> alpha-D-Galactose (R10619, EC 5.1.3.3). Catalysed by aldose 1-epimerase: C7J90_05435.
2) alpha-D-Galactose <=> alpha-D-Galactose 1-phosphate. ATP + alpha-D-Galactose <=> ADP + alpha-D-Galactose 1-phosphate (R01092, EC 2.7.1.6). Catalysed by galactokinase: C7J90_05720.
3) alpha-D-Galactose 1-phosphate + UDP-glucose <=> UDP-alpha-D-galactose + D-Glucose 1-phosphate. UDP-glucose + alpha-D-Galactose 1-phosphate <=> D-Glucose 1-phosphate + UDP-alpha-D-galactose (R00955, EC 2.7.7.12). Catalysed by UDPglucose--hexose-1-phosphate uridylyltransferase: galT (C7J90_05730).
4) UDP-alpha-D-galactose <=> UDP-glucose. UDP-glucose <=> UDP-alpha-D-galactose (R00291, EC 5.1.3.2). Catalysed by UDP-glucose 4-epimerase: C7J90_04490, galE (C7J90_05725).

## Leucine biosynthesis, 2-oxoisovalerate => 2-oxoisocaproate (module M00432, complete in this genome)
1) 3-Methyl-2-oxobutanoic acid + Acetyl-CoA <=> alpha-Isopropylmalate. alpha-Isopropylmalate + CoA <=> Acetyl-CoA + 3-Methyl-2-oxobutanoic acid + H2O (R01213, EC 2.3.3.13). Catalysed by 2-isopropylmalate synthase: C7J90_11800.
2) alpha-Isopropylmalate => (2R,3S)-3-Isopropylmalate. alpha-Isopropylmalate <=> 2-Isopropylmaleate + H2O (R03968, EC 4.2.1.33). Catalysed by 3-isopropylmalate/(R)-2-methylmalate dehydratase large subunit: leuC (C7J90_11810); 3-isopropylmalate/(R)-2-methylmalate dehydratase small subunit: leuD (C7J90_11815). Then: (2R,3S)-3-Isopropylmalate <=> 2-Isopropylmaleate + H2O (R04001, EC 4.2.1.33). Catalysed by 3-isopropylmalate/(R)-2-methylmalate dehydratase large subunit: leuC; 3-isopropylmalate/(R)-2-methylmalate dehydratase small subunit: leuD.
3) (2R,3S)-3-Isopropylmalate <=> 4-Methyl-2-oxopentanoate. (2R,3S)-3-Isopropylmalate + NAD+ <=> (2S)-2-Isopropyl-3-oxosuccinate + NADH + H+ (R04426, EC 1.1.1.85). Catalysed by 3-isopropylmalate dehydrogenase: leuB (C7J90_11805). Then: 4-Methyl-2-oxopentanoate + CO2 <=> (2S)-2-Isopropyl-3-oxosuccinate (R01652). Non-enzymatic.

## Fatty acid biosynthesis, initiation (module M00082, complete in this genome)
1) Acetyl-CoA <=> Malonyl-CoA. ATP + Acetyl-CoA + HCO3- <=> ADP + Orthophosphate + Malonyl-CoA (R00742, EC 6.4.1.2). Catalysed by acetyl-CoA carboxylase, biotin carboxylase subunit: accC (C7J90_09185), C7J90_09595; acetyl-CoA carboxylase carboxyl transferase subunit alpha: C7J90_10035; acetyl-CoA carboxylase carboxyl transferase subunit beta: C7J90_10040; acetyl-CoA carboxylase biotin carboxyl carrier protein: accB (C7J90_09190), C7J90_09600.
2) Malonyl-CoA <=> Malonyl-[acyl-carrier protein]. Malonyl-CoA + Acyl-carrier protein <=> CoA + Malonyl-[acyl-carrier protein] (R01626, EC 2.3.1.39). Catalysed by [acyl-carrier-protein] S-malonyltransferase: fabD (C7J90_07935).
3) From the substrate of step 1: Acetyl-CoA <=> Acetyl-[acyl-carrier protein]. Reaction R01624.
4) Acetyl-[acyl-carrier protein] + Malonyl-[acyl-carrier protein] <=> Acetoacetyl-[acp]. Reaction R04355 (fabF), as in step 1 of module M00083.
- Alternative to steps 3-4: Acetyl-CoA + Malonyl-[acyl-carrier protein] <=> Acetoacetyl-[acp]. Acetyl-CoA + Malonyl-[acyl-carrier protein] <=> Acetoacetyl-[acp] + CoA + CO2 (R10707, EC 2.3.1.180). Catalysed by 3-oxoacyl-[acyl-carrier-protein] synthase III: C7J90_06635.

## Proline metabolism (module M00972, complete in this genome)
1) L-Ornithine <=> L-Glutamate 5-semialdehyde. L-Ornithine + 2-Oxoglutarate <=> L-Glutamate 5-semialdehyde + L-Glutamate (R00667, EC 2.6.1.13). Catalysed by ornithine--oxo-acid transaminase: C7J90_06550.
2) L-Glutamate 5-semialdehyde <=> (S)-1-Pyrroline-5-carboxylate. L-Glutamate 5-semialdehyde <=> (S)-1-Pyrroline-5-carboxylate + H2O (R03314). Non-enzymatic.
3) (S)-1-Pyrroline-5-carboxylate <=> L-Proline. L-Proline + NAD+ <=> (S)-1-Pyrroline-5-carboxylate + NADH + H+ (R01248, EC 1.5.1.2). Catalysed by pyrroline-5-carboxylate reductase: proC (C7J90_09085). Alternatively: L-Proline + NADP+ <=> (S)-1-Pyrroline-5-carboxylate + NADPH + H+ (R01251, EC 1.5.1.2). Catalysed by pyrroline-5-carboxylate reductase: proC.
4) L-Proline <=> (S)-1-Pyrroline-5-carboxylate. L-Proline + Quinone <=> (S)-1-Pyrroline-5-carboxylate + Hydroquinone (R01253, EC 1.5.5.2). Catalysed by proline dehydrogenase: C7J90_10355.

## Thiamine salvage pathway, HMP/HET => TMP (module M00899, complete in this genome)
1) 5-(2-Hydroxyethyl)-4-methylthiazole <=> 4-Methyl-5-(2-phosphooxyethyl)thiazole. ATP + 5-(2-Hydroxyethyl)-4-methylthiazole <=> ADP + 4-Methyl-5-(2-phosphooxyethyl)thiazole (R04448, EC 2.7.1.50). Catalysed by hydroxyethylthiazole kinase: C7J90_00140.
2) New starting compound: 4-Amino-5-hydroxymethyl-2-methylpyrimidine <=> 4-Amino-2-methyl-5-(phosphooxymethyl)pyrimidine. ATP + 4-Amino-5-hydroxymethyl-2-methylpyrimidine <=> ADP + 4-Amino-2-methyl-5-(phosphooxymethyl)pyrimidine (R03471, EC 2.7.1.49). Catalysed by hydroxymethylpyrimidine/phosphomethylpyrimidine kinase: thiD (C7J90_00145).
3) 4-Amino-2-methyl-5-(phosphooxymethyl)pyrimidine <=> 4-Amino-5-hydroxymethyl-2-methylpyrimidine diphosphate. ATP + 4-Amino-2-methyl-5-(phosphooxymethyl)pyrimidine <=> ADP + 4-Amino-5-hydroxymethyl-2-methylpyrimidine diphosphate (R04509, EC 2.7.4.7). Catalysed by hydroxymethylpyrimidine/phosphomethylpyrimidine kinase: thiD.
4) 4-Amino-5-hydroxymethyl-2-methylpyrimidine diphosphate + 4-Methyl-5-(2-phosphooxyethyl)thiazole <=> Thiamin monophosphate. 4-Amino-5-hydroxymethyl-2-methylpyrimidine diphosphate + 4-Methyl-5-(2-phosphooxyethyl)thiazole <=> Diphosphate + Thiamin monophosphate (R03223, EC 2.5.1.3). Catalysed by thiamine-phosphate pyrophosphorylase: C7J90_00135.

## C10-C20 isoprenoid biosynthesis, bacteria (module M00364, complete in this genome)
1) Dimethylallyl diphosphate + Isopentenyl diphosphate <=> Geranyl diphosphate. Dimethylallyl diphosphate + Isopentenyl diphosphate <=> Diphosphate + Geranyl diphosphate (R01658, EC 2.5.1.1). Catalysed by geranylgeranyl diphosphate synthase, type II: C7J90_09160.
2) Geranyl diphosphate + Isopentenyl diphosphate <=> trans,trans-Farnesyl diphosphate. Geranyl diphosphate + Isopentenyl diphosphate <=> Diphosphate + trans,trans-Farnesyl diphosphate (R02003, EC 2.5.1.10). Catalysed by geranylgeranyl diphosphate synthase, type II: C7J90_09160.
3) trans,trans-Farnesyl diphosphate + Isopentenyl diphosphate <=> Geranylgeranyl diphosphate. trans,trans-Farnesyl diphosphate + Isopentenyl diphosphate <=> Diphosphate + Geranylgeranyl diphosphate (R02061, EC 2.5.1.29). Catalysed by geranylgeranyl diphosphate synthase, type II: C7J90_09160.

## UDP-Glc biosynthesis, Glc => UDP-Glc (module M00549, complete in this genome)
1) alpha-D-Glucose <=> alpha-D-Glucose 6-phosphate. Reaction R01786 (C7J90_09285), as in step 1 of module M00001.
2) alpha-D-Glucose 6-phosphate <=> D-Glucose 1-phosphate. D-Glucose 1-phosphate <=> alpha-D-Glucose 6-phosphate (R00959, EC 5.4.2.2). Catalysed by phosphoglucomutase: C7J90_07020.
3) D-Glucose 1-phosphate <=> UDP-glucose. UTP + D-Glucose 1-phosphate <=> Diphosphate + UDP-glucose (R00289, EC 2.7.7.9). Catalysed by UTP--glucose-1-phosphate uridylyltransferase: galU (C7J90_05125).

## Betaine biosynthesis, choline => betaine (module M00555, complete in this genome)
1) Choline <=> Betaine aldehyde. Choline + Acceptor <=> Betaine aldehyde + Reduced acceptor (R01025, EC 1.1.99.1). Catalysed by choline dehydrogenase: betA (C7J90_04250).
2) Betaine aldehyde <=> Betaine. Betaine aldehyde + NAD+ + H2O <=> Betaine + NADH + 2 H+ (R02565, EC 1.2.1.8). Catalysed by betaine-aldehyde dehydrogenase: betB (C7J90_04245). Alternatively: Betaine aldehyde + NADP+ + H2O <=> Betaine + NADPH + 2 H+ (R02566, EC 1.2.1.8). Catalysed by betaine-aldehyde dehydrogenase: betB.

## Pyruvate oxidation, pyruvate => acetyl-CoA (module M00307, complete in this genome)
1) Pyruvate + Thiamin diphosphate => 2-(alpha-Hydroxyethyl)thiamine diphosphate. Pyruvate + Thiamin diphosphate <=> 2-(alpha-Hydroxyethyl)thiamine diphosphate + CO2 (R00014, EC 1.2.4.1, 2.2.1.6). Catalysed by pyruvate dehydrogenase E1 component subunit alpha: pdhA (C7J90_07285); pyruvate dehydrogenase E1 component subunit beta: C7J90_07290; acetolactate synthase I/II/III large subunit: ilvB; acetolactate synthase I/III small subunit: ilvN.
2) 2-(alpha-Hydroxyethyl)thiamine diphosphate + Enzyme N6-(lipoyl)lysine <=> [Dihydrolipoyllysine-residue acetyltransferase] S-acetyldihydrolipoyllysine + Thiamin diphosphate (R03270, EC 1.2.4.1). Catalysed by pyruvate dehydrogenase E1 component subunit alpha: pdhA; pyruvate dehydrogenase E1 component subunit beta: C7J90_07290.
3) [Dihydrolipoyllysine-residue acetyltransferase] S-acetyldihydrolipoyllysine => Acetyl-CoA + Enzyme N6-(dihydrolipoyl)lysine. Acetyl-CoA + Enzyme N6-(dihydrolipoyl)lysine <=> CoA + [Dihydrolipoyllysine-residue acetyltransferase] S-acetyldihydrolipoyllysine (R02569, EC 2.3.1.12). Catalysed by pyruvate dehydrogenase E2 component (dihydrolipoyllysine-residue acetyltransferase): C7J90_07295.
- Alternative to steps 1-3: Pyruvate <=> Acetyl-CoA. Pyruvate + CoA + NAD+ <=> Acetyl-CoA + CO2 + NADH + H+ (R00209, EC 1.2.1.104). Catalysed by pyruvate dehydrogenase E1 component subunit alpha: pdhA; pyruvate dehydrogenase E1 component subunit beta: C7J90_07290; dihydrolipoyl dehydrogenase: lpdA; pyruvate dehydrogenase E2 component (dihydrolipoyllysine-residue acetyltransferase): C7J90_07295. Alternatively: 2 Reduced ferredoxin + Acetyl-CoA + CO2 + 2 H+ <=> 2 Oxidized ferredoxin + Pyruvate + CoA (R01196, EC 1.2.7.11). Catalysed by 2-oxoglutarate/2-oxoacid ferredoxin oxidoreductase subunit alpha: C7J90_08255; 2-oxoglutarate/2-oxoacid ferredoxin oxidoreductase subunit beta: C7J90_08260.
4) Enzyme N6-(dihydrolipoyl)lysine <=> Enzyme N6-(lipoyl)lysine. Reaction R07618 (lpdA), as in step 3 of module M00011.

## Arginine biosynthesis, ornithine => arginine (module M00844, complete in this genome)
1) Carbamoyl phosphate + L-Ornithine <=> L-Citrulline. Carbamoyl phosphate + L-Ornithine <=> Orthophosphate + L-Citrulline (R01398, EC 2.1.3.3). Catalysed by ornithine carbamoyltransferase: argF (C7J90_03750), argF (C7J90_04305).
2) L-Citrulline + L-Aspartate <=> N-(L-Arginino)succinate. ATP + L-Citrulline + L-Aspartate <=> AMP + Diphosphate + N-(L-Arginino)succinate (R01954, EC 6.3.4.5). Catalysed by argininosuccinate synthase: C7J90_06565.
3) N-(L-Arginino)succinate <=> L-Arginine + Fumarate. N-(L-Arginino)succinate <=> Fumarate + L-Arginine (R01086, EC 4.3.2.1). Catalysed by argininosuccinate lyase: argH (C7J90_06560).

## Staphyloferrin A biosynthesis, L-ornithine => staphyloferrin A (module M00876, complete in this genome)
1) L-Ornithine <=> D-Ornithine (R00672, EC 5.1.1.12). Catalysed by ornithine racemase: C7J90_00575.
2) D-Ornithine + Citrate <=> N5-Citryl-D-ornithine. D-Ornithine + Citrate + ATP <=> N5-Citryl-D-ornithine + AMP + Diphosphate (R12353, EC 6.3.2.58). Catalysed by D-ornithine---citrate ligase: C7J90_00590.
3) N5-Citryl-D-ornithine + Citrate <=> Staphyloferrin A. N5-Citryl-D-ornithine + Citrate + ATP <=> Staphyloferrin A + AMP + Diphosphate (R12354, EC 6.3.2.57). Catalysed by staphyloferrin A synthase: C7J90_00580.

## Lipoic acid biosynthesis, animals and bacteria, octanoyl-ACP => dihydrolipoyl-H => dihydrolipoyl-E2 (module M00883, complete in this genome)
1) Octanoyl-[acp] <=> [Glycine cleavage system H]-N6-octanoyl-L-lysine. Octanoyl-[acp] + Glycine cleavage system H <=> [Glycine cleavage system H]-N6-octanoyl-L-lysine + Acyl-carrier protein (R12428, EC 2.3.1.181). Catalysed by lipoyl(octanoyl) transferase: C7J90_09215.
2) [Glycine cleavage system H]-N6-octanoyl-L-lysine <=> Dihydrolipoylprotein. [Glycine cleavage system H]-N6-octanoyl-L-lysine + [Fe-S] cluster scaffold protein carrying a [4Fe-4S]2+ cluster + 2 S-Adenosyl-L-methionine + 2 Reduced [2Fe-2S] ferredoxin + 8 H+ <=> Dihydrolipoylprotein + [Fe-S] cluster scaffold protein + 2 Hydrogen sulfide + 4 Fe2+ + 2 L-Methionine + 2 5'-Deoxyadenosine + 2 Oxidized [2Fe-2S] ferredoxin (R12424, EC 2.8.1.8). Catalysed by lipoyl synthase: lipA (C7J90_06350).
3) Dihydrolipoylprotein <=> Enzyme N6-(dihydrolipoyl)lysine. Dihydrolipoylprotein + Lipoyl-carrier protein E2 <=> Glycine cleavage system H + Enzyme N6-(dihydrolipoyl)lysine (R12432, EC 2.3.1.204). Catalysed by lipoyl-[GcvH]:protein N-lipoyltransferase: C7J90_01735.

## Staphylopine biosynthesis, L-histidine => staphylopine (module M00949, complete in this genome)
1) L-Histidine <=> D-Histidine (R12313, EC 5.1.1.24). Catalysed by histidine racemase: C7J90_03765.
2) D-Histidine <=> (2S)-2-Amino-4-{[(1R)-1-carboxy-2-(1H-imidazol-4-yl)ethyl]amino}butanoate. S-Adenosyl-L-methionine + D-Histidine <=> (2S)-2-Amino-4-{[(1R)-1-carboxy-2-(1H-imidazol-4-yl)ethyl]amino}butanoate + 5'-Methylthioadenosine (R12341, EC 2.5.1.152). Catalysed by histidine 2-aminobutanoyltransferase: C7J90_03770.
3) (2S)-2-Amino-4-{[(1R)-1-carboxy-2-(1H-imidazol-4-yl)ethyl]amino}butanoate <=> Staphylopine. Staphylopine + NADP+ + H2O <=> (2S)-2-Amino-4-{[(1R)-1-carboxy-2-(1H-imidazol-4-yl)ethyl]amino}butanoate + Pyruvate + NADPH + H+ (R12237, EC 1.5.1.52). Catalysed by staphylopine/pseudopaline/yersinopine dehydrogenase: C7J90_03775.

## Cysteine biosynthesis, serine => cysteine (module M00021, complete in this genome)
1) L-Serine <=> O-Acetyl-L-serine. L-Serine + Acetyl-CoA <=> O-Acetyl-L-serine + CoA (R00586, EC 2.3.1.30). Catalysed by serine O-acetyltransferase: cysE (C7J90_01995).
2) O-Acetyl-L-serine + Hydrogen sulfide <=> L-Cysteine. O-Acetyl-L-serine + Hydrogen sulfide <=> L-Cysteine + Acetate (R00897, EC 2.5.1.47). Catalysed by cysteine synthase: cysK (C7J90_02175).

## Phosphate acetyltransferase-acetate kinase pathway, acetyl-CoA => acetate (module M00579, complete in this genome)
1) Acetyl-CoA <=> Acetyl phosphate. Acetyl-CoA + Orthophosphate <=> CoA + Acetyl phosphate (R00230, EC 2.3.1.8). Catalysed by phosphate acetyltransferase: pta (C7J90_01730).
2) Acetyl phosphate <=> Acetate. ATP + Acetate <=> ADP + Acetyl phosphate (R00315, EC 2.7.2.1). Catalysed by acetate kinase: C7J90_10090.

## UDP-ManNAcA biosynthesis, UDP-GlcNAc => UDP-ManNAcA (module M01014, complete in this genome)
1) UDP-N-acetyl-alpha-D-glucosamine <=> UDP-N-acetyl-D-mannosamine (R00420, EC 5.1.3.14). Catalysed by UDP-N-acetylglucosamine 2-epimerase (non-hydrolysing): C7J90_00230.
2) UDP-N-acetyl-D-mannosamine <=> UDP-N-acetyl-D-mannosaminouronate. UDP-N-acetyl-D-mannosamine + 2 NAD+ + H2O <=> UDP-N-acetyl-D-mannosaminouronate + 2 NADH + 2 H+ (R03317, EC 1.1.1.336). Catalysed by UDP-N-acetyl-D-mannosaminuronic acid dehydrogenase: C7J90_07025.

## Reductive citrate cycle (Arnon-Buchanan cycle) (module M00173, partly present)
1) Acetyl-CoA <=> Pyruvate. Reaction R01196 (C7J90_08255, C7J90_08260), as in the alternative to steps 1-3 of module M00307.
2) Pyruvate <=> Phosphoenolpyruvate. ATP + Pyruvate + Orthophosphate <=> AMP + Phosphoenolpyruvate + Diphosphate (R00206, EC 2.7.9.1). Catalysed by pyruvate, orthophosphate dikinase: C7J90_02500.
3) Phosphoenolpyruvate <=> Oxaloacetate. Reaction R00345.
- Alternative to steps 2-3: Pyruvate <=> Oxaloacetate. ATP + Pyruvate + HCO3- <=> ADP + Orthophosphate + Oxaloacetate (R00344, EC 6.4.1.1). Catalysed by pyruvate carboxylase: C7J90_07395.
4) Oxaloacetate <=> (S)-Malate. Reaction R00342 (mdh), as in step 7 of module M00011.
5) (S)-Malate <=> Fumarate. Reaction R01082 (fumC), as in step 6 of module M00011.
6) Fumarate <=> Succinate. Reaction R02164 (C7J90_07525, C7J90_07530), as in step 5 of module M00011.
7) Succinate <=> Succinyl-CoA. Reaction R00405 (C7J90_08035, C7J90_08030), as in step 4 of module M00011.
8) Succinyl-CoA <=> 2-Oxoglutarate. Reaction R01197 (C7J90_08255, C7J90_08260), as in the alternative to steps 1-2 of module M00011.
9) 2-Oxoglutarate <=> Isocitrate. Reaction R00267 (C7J90_10015), as in step 3 of module M00010.
10) Isocitrate <=> cis-Aconitate. Reaction R01900 (acnA), as in step 2 of module M00010.
11) cis-Aconitate <=> Citrate. Reaction R01325 (acnA), as in step 2 of module M00010.
12) Citrate <=> (3S)-Citryl-CoA. Reaction R01322.
13) (3S)-Citryl-CoA <=> Oxaloacetate + Acetyl-CoA. Reaction R00354.

## Histidine biosynthesis, PRPP => histidine (module M00026, partly present)
1) 5-Phospho-alpha-D-ribose 1-diphosphate <=> 1-(5-Phospho-D-ribosyl)-ATP. 1-(5-Phospho-D-ribosyl)-ATP + Diphosphate <=> ATP + 5-Phospho-alpha-D-ribose 1-diphosphate (R01071, EC 2.4.2.17). Catalysed by ATP phosphoribosyltransferase: C7J90_04345.
2) 1-(5-Phospho-D-ribosyl)-ATP <=> Phosphoribosyl-AMP. 1-(5-Phospho-D-ribosyl)-ATP + H2O <=> Phosphoribosyl-AMP + Diphosphate (R04035, EC 3.6.1.31). Catalysed by phosphoribosyl-AMP cyclohydrolase / phosphoribosyl-ATP pyrophosphohydrolase: C7J90_04310.
3) Phosphoribosyl-AMP <=> 5-(5-Phospho-D-ribosylaminoformimino)-1-(5-phosphoribosyl)-imidazole-4-carboxamide. Phosphoribosyl-AMP + H2O <=> 5-(5-Phospho-D-ribosylaminoformimino)-1-(5-phosphoribosyl)-imidazole-4-carboxamide (R04037, EC 3.5.4.19). Catalysed by phosphoribosyl-AMP cyclohydrolase / phosphoribosyl-ATP pyrophosphohydrolase: C7J90_04310.
4) 5-(5-Phospho-D-ribosylaminoformimino)-1-(5-phosphoribosyl)-imidazole-4-carboxamide <=> N-(5'-Phospho-D-1'-ribulosylformimino)-5-amino-1-(5''-phospho-D-ribosyl)-4-imidazolecarboxamide (R04640, EC 5.3.1.16). Catalysed by phosphoribosylformimino-5-aminoimidazole carboxamide ribotide isomerase: C7J90_04320.
5) N-(5'-Phospho-D-1'-ribulosylformimino)-5-amino-1-(5''-phospho-D-ribosyl)-4-imidazolecarboxamide <=> D-erythro-1-(Imidazol-4-yl)glycerol 3-phosphate. N-(5'-Phospho-D-1'-ribulosylformimino)-5-amino-1-(5''-phospho-D-ribosyl)-4-imidazolecarboxamide + L-Glutamine <=> D-erythro-1-(Imidazol-4-yl)glycerol 3-phosphate + 1-(5'-Phosphoribosyl)-5-amino-4-imidazolecarboxamide + L-Glutamate (R04558, EC 4.3.2.10). Catalysed by imidazole glycerol-phosphate synthase subunit HisF: C7J90_04315; imidazole glycerol-phosphate synthase subunit HisH: hisH (C7J90_04325).
6) D-erythro-1-(Imidazol-4-yl)glycerol 3-phosphate <=> 3-(Imidazol-4-yl)-2-oxopropyl phosphate. D-erythro-1-(Imidazol-4-yl)glycerol 3-phosphate <=> 3-(Imidazol-4-yl)-2-oxopropyl phosphate + H2O (R03457, EC 4.2.1.19). Catalysed by imidazoleglycerol-phosphate dehydratase: C7J90_04330.
7) 3-(Imidazol-4-yl)-2-oxopropyl phosphate <=> L-Histidinol phosphate. L-Histidinol phosphate + 2-Oxoglutarate <=> 3-(Imidazol-4-yl)-2-oxopropyl phosphate + L-Glutamate (R03243, EC 2.6.1.9). Catalysed by histidinol-phosphate aminotransferase: hisC (C7J90_01120), C7J90_04335.
8) L-Histidinol phosphate <=> L-Histidinol. Reaction R03013.
9) L-Histidinol <=> L-Histidinal. L-Histidinol + NAD+ <=> L-Histidinal + NADH + H+ (R03012, EC 1.1.1.23). Catalysed by histidinol dehydrogenase: C7J90_04340.
10) L-Histidinal <=> L-Histidine. L-Histidinal + H2O + NAD+ <=> L-Histidine + NADH + H+ (R01163, EC 1.1.1.23). Catalysed by histidinol dehydrogenase: C7J90_04340.

## Heme biosynthesis, plants and bacteria, glutamate => heme (module M00121, partly present)
1) L-Glutamate <=> L-Glutamyl-tRNA(Glu). tRNA(Glu) + L-Glutamate + ATP <=> L-Glutamyl-tRNA(Glu) + Diphosphate + AMP (R05578, EC 6.1.1.24). Catalysed by nondiscriminating glutamyl-tRNA synthetase: C7J90_02000.
2) L-Glutamyl-tRNA(Glu) <=> (S)-4-Amino-5-oxopentanoate. Reaction R04109 (C7J90_09915), as in step 1 of module M00926.
3) (S)-4-Amino-5-oxopentanoate <=> 5-Aminolevulinate. Reaction R02272 (hemL, C7J90_11260), as in step 2 of module M00926.
4) 5-Aminolevulinate <=> Porphobilinogen. Reaction R00036 (C7J90_09895), as in step 3 of module M00926.
5) Porphobilinogen <=> Hydroxymethylbilane. Reaction R00084 (C7J90_09905), as in step 4 of module M00926.
6) Hydroxymethylbilane <=> Uroporphyrinogen III. Reaction R03165 (C7J90_09900), as in step 5 of module M00926.
7) Uroporphyrinogen III <=> Coproporphyrinogen III. Reaction R03197 (C7J90_10565), as in step 6 of module M00926.
8) Coproporphyrinogen III <=> Protoporphyrinogen IX. Reaction R03220 or R06895.
9) Protoporphyrinogen IX <=> Protoporphyrin. Protoporphyrinogen IX + 3 Oxygen <=> Protoporphyrin + 3 Hydrogen peroxide (R03222, EC 1.3.3.4). Catalysed by protoporphyrinogen/coproporphyrinogen III oxidase: C7J90_10555.
10) Protoporphyrin <=> Heme. Protoporphyrin + Fe2+ <=> Heme + 2 H+ (R00310, EC 4.98.1.1). Catalysed by protoporphyrin/coproporphyrin ferrochelatase: hemH.

## Pimeloyl-ACP biosynthesis, BioC-BioH pathway, malonyl-ACP => pimeloyl-ACP (module M00572, partly present)
1) Malonyl-[acyl-carrier protein] <=> Malonyl-[acp] methyl ester. Reaction R09543.
2) Malonyl-[acp] methyl ester <=> 3-Ketoglutaryl-[acp] methyl ester. Malonyl-[acp] methyl ester + Malonyl-[acyl-carrier protein] <=> 3-Ketoglutaryl-[acp] methyl ester + CO2 + Acyl-carrier protein (R10115, EC 2.3.1.179). Catalysed by 3-oxoacyl-[acyl-carrier-protein] synthase II: fabF.
3) 3-Ketoglutaryl-[acp] methyl ester <=> 3-Hydroxyglutaryl-[acp] methyl ester. 3-Ketoglutaryl-[acp] methyl ester + NADPH + H+ <=> 3-Hydroxyglutaryl-[acp] methyl ester + NADP+ (R10116, EC 1.1.1.100). Catalysed by 3-oxoacyl-[acyl-carrier protein] reductase: C7J90_03430, C7J90_07940, C7J90_08200.
4) 3-Hydroxyglutaryl-[acp] methyl ester <=> Enoylglutaryl-[acp] methyl ester. 3-Hydroxyglutaryl-[acp] methyl ester <=> Enoylglutaryl-[acp] methyl ester + H2O (R10117, EC 4.2.1.59). Catalysed by 3-hydroxyacyl-[acyl-carrier-protein] dehydratase: fabZ.
5) Enoylglutaryl-[acp] methyl ester <=> Glutaryl-[acp] methyl ester. Enoylglutaryl-[acp] methyl ester + NADPH + H+ <=> Glutaryl-[acp] methyl ester + NADP+ (R10118, EC 1.3.1.10). Catalysed by enoyl-[acyl-carrier protein] reductase I: fabI.
6) Glutaryl-[acp] methyl ester <=> 3-Ketopimeloyl-[acp] methyl ester. Glutaryl-[acp] methyl ester + Malonyl-[acyl-carrier protein] <=> 3-Ketopimeloyl-[acp] methyl ester + CO2 + Acyl-carrier protein (R10119, EC 2.3.1.179). Catalysed by 3-oxoacyl-[acyl-carrier-protein] synthase II: fabF.
7) 3-Ketopimeloyl-[acp] methyl ester <=> 3-Hydroxypimeloyl-[acp] methyl ester. 3-Ketopimeloyl-[acp] methyl ester + NADPH + H+ <=> 3-Hydroxypimeloyl-[acp] methyl ester + NADP+ (R10120, EC 1.1.1.100). Catalysed by 3-oxoacyl-[acyl-carrier protein] reductase: C7J90_03430, C7J90_07940, C7J90_08200.
8) 3-Hydroxypimeloyl-[acp] methyl ester <=> Enoylpimeloyl-[acp] methyl ester. 3-Hydroxypimeloyl-[acp] methyl ester <=> Enoylpimeloyl-[acp] methyl ester + H2O (R10121, EC 4.2.1.59). Catalysed by 3-hydroxyacyl-[acyl-carrier-protein] dehydratase: fabZ.
9) Enoylpimeloyl-[acp] methyl ester <=> Pimeloyl-[acyl-carrier protein] methyl ester. Enoylpimeloyl-[acp] methyl ester + NADPH + H+ <=> Pimeloyl-[acyl-carrier protein] methyl ester + NADP+ (R10122, EC 1.3.1.10). Catalysed by enoyl-[acyl-carrier protein] reductase I: fabI.
10) Pimeloyl-[acyl-carrier protein] methyl ester <=> Pimeloyl-[acyl-carrier protein]. Reaction R09725.

## Thiamine biosynthesis, prokaryotes, AIR (+ DXP/glycine) => TMP/TPP (module M00895, partly present)
1) Sulfur-carrier protein <=> Adenylyl-[sulfur-carrier protein]. Sulfur-carrier protein + ATP <=> Adenylyl-[sulfur-carrier protein] + Diphosphate (R07459, EC 2.7.7.73). Catalysed by sulfur carrier protein ThiS adenylyltransferase: C7J90_01370.
2) Adenylyl-[sulfur-carrier protein] <=> Thiocarboxy-[sulfur-carrier protein]. [Enzyme]-S-sulfanylcysteine + Adenylyl-[sulfur-carrier protein] + Reduced acceptor <=> AMP + Thiocarboxy-[sulfur-carrier protein] + [Enzyme]-cysteine + Acceptor (R07461, EC 2.8.1.4). Catalysed by tRNA uracil 4-sulfurtransferase: C7J90_10115.
3) New starting compound: Glycine <=> Iminoglycine. Glycine + Oxygen <=> Iminoglycine + Hydrogen peroxide (R07463, EC 1.4.3.19). Catalysed by glycine oxidase: thiO (C7J90_02620).
4) 1-Deoxy-D-xylulose 5-phosphate + Iminoglycine + Thiocarboxy-[sulfur-carrier protein] <=> 2-[(2R,5Z)-2-Carboxy-4-methylthiazol-5(2H)-ylidene]ethyl phosphate. 1-Deoxy-D-xylulose 5-phosphate + Iminoglycine + Thiocarboxy-[sulfur-carrier protein] <=> 2-[(2R,5Z)-2-Carboxy-4-methylthiazol-5(2H)-ylidene]ethyl phosphate + Sulfur-carrier protein + 2 H2O (R10247, EC 2.8.1.10). Catalysed by thiazole synthase: C7J90_01375.
5) 2-[(2R,5Z)-2-Carboxy-4-methylthiazol-5(2H)-ylidene]ethyl phosphate <=> 2-(2-Carboxy-4-methylthiazol-5-yl)ethyl phosphate (R09977, EC 5.3.99.10). Catalysed by thiazole tautomerase (transcriptional regulator TenI): C7J90_01385.
6) New starting compound: Aminoimidazole ribotide <=> 4-Amino-2-methyl-5-(phosphooxymethyl)pyrimidine. Aminoimidazole ribotide + S-Adenosyl-L-methionine <=> 4-Amino-2-methyl-5-(phosphooxymethyl)pyrimidine + 5'-Deoxyadenosine + L-Methionine + Formate + CO (R03472, EC 4.1.99.17). Catalysed by phosphomethylpyrimidine synthase: C7J90_04185.
7) 4-Amino-2-methyl-5-(phosphooxymethyl)pyrimidine <=> 4-Amino-5-hydroxymethyl-2-methylpyrimidine diphosphate. Reaction R04509 (thiD), as in step 3 of module M00899.
8) 4-Amino-5-hydroxymethyl-2-methylpyrimidine diphosphate + 2-(2-Carboxy-4-methylthiazol-5-yl)ethyl phosphate <=> Thiamin monophosphate. 4-Amino-5-hydroxymethyl-2-methylpyrimidine diphosphate + 2-(2-Carboxy-4-methylthiazol-5-yl)ethyl phosphate <=> Thiamin monophosphate + Diphosphate + CO2 (R10712, EC 2.5.1.3). Catalysed by thiamine-phosphate pyrophosphorylase: C7J90_00135.
9) Thiamin monophosphate <=> Thiamin diphosphate. Reaction R00617.

## Lysine biosynthesis, acetyl-DAP pathway, aspartate => lysine (module M00525, partly present)
1) L-Aspartate <=> 4-Phospho-L-aspartate. Reaction R00480 (C7J90_08410), as in step 1 of module M00017.
2) 4-Phospho-L-aspartate <=> L-Aspartate 4-semialdehyde. Reaction R02291 (C7J90_08635), as in step 2 of module M00017.
3) L-Aspartate 4-semialdehyde <=> (2S,4S)-4-Hydroxy-2,3,4,5-tetrahydrodipicolinate. L-Aspartate 4-semialdehyde + Pyruvate <=> (2S,4S)-4-Hydroxy-2,3,4,5-tetrahydrodipicolinate + H2O (R10147, EC 4.3.3.7). Catalysed by 4-hydroxy-tetrahydrodipicolinate synthase: C7J90_08640.
4) (2S,4S)-4-Hydroxy-2,3,4,5-tetrahydrodipicolinate <=> 2,3,4,5-Tetrahydrodipicolinate. 2,3,4,5-Tetrahydrodipicolinate + NAD+ + H2O <=> (2S,4S)-4-Hydroxy-2,3,4,5-tetrahydrodipicolinate + NADH + H+ (R04198, EC 1.17.1.8). Catalysed by 4-hydroxy-tetrahydrodipicolinate reductase: C7J90_08645. Alternatively: 2,3,4,5-Tetrahydrodipicolinate + NADP+ + H2O <=> (2S,4S)-4-Hydroxy-2,3,4,5-tetrahydrodipicolinate + NADPH + H+ (R04199, EC 1.17.1.8). Catalysed by 4-hydroxy-tetrahydrodipicolinate reductase: C7J90_08645.
5) 2,3,4,5-Tetrahydrodipicolinate <=> N-Acetyl-L-2-amino-6-oxopimelate. 2,3,4,5-Tetrahydrodipicolinate + Acetyl-CoA + H2O <=> N-Acetyl-L-2-amino-6-oxopimelate + CoA (R04364, EC 2.3.1.89). Catalysed by tetrahydrodipicolinate N-acetyltransferase: dapD (C7J90_08650).
6) N-Acetyl-L-2-amino-6-oxopimelate <=> N6-Acetyl-LL-2,6-diaminoheptanedioate. Reaction R04467.
7) N6-Acetyl-LL-2,6-diaminoheptanedioate <=> LL-2,6-Diaminoheptanedioate. Reaction R02733.
8) LL-2,6-Diaminoheptanedioate <=> meso-2,6-Diaminoheptanedioate. Reaction R02735.
9) meso-2,6-Diaminoheptanedioate <=> L-Lysine. meso-2,6-Diaminoheptanedioate <=> L-Lysine + CO2 (R00451, EC 4.1.1.20). Catalysed by diaminopimelate decarboxylase: lysA (C7J90_08665).

## De novo pyrimidine biosynthesis, glutamine (+ PRPP) => UMP (module M00051, partly present)
1) L-Glutamine <=> Carbamoyl phosphate. 2 ATP + L-Glutamine + HCO3- + H2O <=> 2 ADP + Orthophosphate + L-Glutamate + Carbamoyl phosphate (R00575, EC 6.3.5.5). Catalysed by carbamoyl-phosphate synthase large subunit: C7J90_07775; carbamoyl-phosphate synthase small subunit: C7J90_07770.
2) Carbamoyl phosphate <=> N-Carbamoyl-L-aspartate. Carbamoyl phosphate + L-Aspartate <=> Orthophosphate + N-Carbamoyl-L-aspartate (R01397, EC 2.1.3.2). Catalysed by aspartate carbamoyltransferase catalytic subunit: C7J90_07760.
3) N-Carbamoyl-L-aspartate <=> (S)-Dihydroorotate. (S)-Dihydroorotate + H2O <=> N-Carbamoyl-L-aspartate (R01993, EC 3.5.2.3). Catalysed by dihydroorotase: C7J90_07765.
4) (S)-Dihydroorotate <=> Orotate. (S)-Dihydroorotate + NAD+ <=> Orotate + H+ + NADH (R01869, EC 1.3.1.14). Catalysed by dihydroorotate dehydrogenase (NAD+) catalytic subunit: C7J90_07785.
5) Orotate + 5-Phospho-alpha-D-ribose 1-diphosphate <=> Orotidine 5'-phosphate. Orotidine 5'-phosphate + Diphosphate <=> Orotate + 5-Phospho-alpha-D-ribose 1-diphosphate (R01870, EC 2.4.2.10). Catalysed by orotate phosphoribosyltransferase: C7J90_07795.
6) Orotidine 5'-phosphate <=> UMP. Orotidine 5'-phosphate <=> UMP + CO2 (R00965, EC 4.1.1.23). Catalysed by orotidine-5'-phosphate decarboxylase: C7J90_07790.

## Methylcitrate cycle (module M00982, partly present)
1) Oxaloacetate + Propanoyl-CoA <=> 2-Methylcitrate. 2-Methylcitrate + CoA <=> Propanoyl-CoA + Oxaloacetate + H2O (R00931, EC 2.3.3.5). Catalysed by 2-methylcitrate synthase: C7J90_10020.
2) 2-Methylcitrate <=> 2-Methyl-trans-aconitate. Reaction R11263.
3) 2-Methyl-trans-aconitate <=> (Z)-But-2-ene-1,2,3-tricarboxylate. Reaction R11264.
4) (Z)-But-2-ene-1,2,3-tricarboxylate <=> (2S,3R)-3-Hydroxybutane-1,2,3-tricarboxylate. (2S,3R)-3-Hydroxybutane-1,2,3-tricarboxylate <=> (Z)-But-2-ene-1,2,3-tricarboxylate + H2O (R04425, EC 4.2.1.99). Catalysed by aconitate hydratase A / 2-methylisocitrate dehydratase: acnA.
5) (2S,3R)-3-Hydroxybutane-1,2,3-tricarboxylate <=> Succinate. Reaction R00409.
6) Succinate <=> Fumarate. Reaction R02164 (C7J90_07525, C7J90_07530), as in step 5 of module M00011.
7) Fumarate <=> (S)-Malate. Reaction R01082 (fumC), as in step 6 of module M00011.
8) (S)-Malate <=> Oxaloacetate. Reaction R00342 (mdh), as in step 7 of module M00011. Alternatively: Reaction R00361 (mqo), as in step 7 of module M00011.

## Cysteine biosynthesis, methionine => cysteine (module M00609, partly present)
1) L-Methionine <=> S-Adenosyl-L-methionine. Orthophosphate + Diphosphate + S-Adenosyl-L-methionine <=> ATP + L-Methionine + H2O (R00177, EC 2.5.1.6). Catalysed by S-adenosylmethionine synthetase: C7J90_10445.
